One carbon pool by folate in Salmonella typhimurium (strain 4/74)
Subsystem of Path2Models BMID000000141954, a genome-scale metabolic model of Salmonella typhimurium (strain 4/74). It holds 27 reactions and 25 genes.
The model assigns no subsystems; reactions are grouped by the KEGG pathway of their KEGG reaction, so a group may be only a fragment of its pathway. Arrows are two-way because the pipeline did not curate directions.

reaction | equation | compartment | EC | gene rule | PMID
MNXR5095_i: 5,10-Methylenetetrahydrofolate:dUMP C-methyltransferase | (6R)-5,10-methylenetetrahydrofolate + dUMP ⇌ dTMP + dihydrofolate(2-) | intracellular | 2.1.1.45 | STM474_3147 or MetaCyc_GH9O_3723_MONOMER | -
MNXR14705_i: 5,6,7,8-tetrahydrofolate:NAD+ oxidoreductase | H(+) + NADH(2-) + dihydrofolate(2-) ⇌ (6S)-5,6,7,8-tetrahydrofolate + NAD(+) | intracellular | 1.5.1.3 | STM474_0091 | -
MNXR14999_i: dihydrofolate:NAD+ oxidoreductase | H(+) + NADH(2-) + folate ⇌ dihydrofolate(2-) + NAD(+) | intracellular | 1.5.1.3 | STM474_0091 | -
MNXR1561_i: 5,6,7,8-tetrahydrofolate:NADP+ oxidoreductase | H(+) + dihydrofolate(2-) + NADPH ⇌ NADP(+) + (6S)-5,6,7,8-tetrahydrofolate | intracellular | 1.5.1.3 | STM474_0091 or MetaCyc_GH9O_111_MONOMER | -
MNXR2269_i: dihydrofolate:NADP+ oxidoreductase | H(+) + NADPH + folate ⇌ dihydrofolate(2-) + NADP(+) | intracellular | 1.5.1.3 | STM474_0091 | -
MNXR3645_i: 5-methyltetrahydrofolate:NADP+ oxidoreductase | H(+) + (6R)-5,10-methylenetetrahydrofolate + NADPH ⇌ 5-methyltetrahydrofolate(2-) + NADP(+) | intracellular | 1.5.1.20, 1.7.99.5 | STM474_4290 | -
MNXR3495_i: 5-Methyltetrahydrofolate:L-homocysteine S-methyltransferase | L-methionine zwitterion + (6S)-5,6,7,8-tetrahydrofolate ⇌ homocysteine zwitterion + 5-methyltetrahydrofolate(2-) | intracellular | 2.1.1.13, 2.1.1.14 | STM474_4378 or STM474_4143 or MetaCyc_GH9O_5171_MONOMER | -
MNXR3644_i: 5-methyltetrahydrofolate:NAD+ oxidoreductase | H(+) + NADH(2-) + (6R)-5,10-methylenetetrahydrofolate ⇌ 5-methyltetrahydrofolate(2-) + NAD(+) | intracellular | 1.5.1.20 | STM474_4290 or MetaCyc_GH9O_5077_MONOMER | -
MNXR8683_i: 5-methyltetrahydrofolate:ferredoxin oxidoreductase | 2 H(+) + 2 reduced ferredoxin + (6R)-5,10-methylenetetrahydrofolate ⇌ 2 oxidized ferredoxin + 5-methyltetrahydrofolate(2-) | intracellular | 1.5.7.1 | STM474_4290 or MetaCyc_GH9O_5077_MONOMER | -
MNXR15078_i: Trimethylsulfonium:tetrahydrofolate N-methyltransferase | H(+) + 5-methyltetrahydrofolate(2-) + dimethyl sulfide ⇌ trimethylsulfonium + (6S)-5,6,7,8-tetrahydrofolate | intracellular | 2.1.1.19 | - | -
MNXR2551_i: 10-Formyltetrahydrofolate:5'-phosphoribosylglycinamide formyltransferase | H(+) + N(2)-formyl-N(1)-(5-phospho-D-ribosyl)glycinamide(2-) + (6S)-5,6,7,8-tetrahydrofolate ⇌ 10-formyltetrahydrofolate(2-) + N(1)-(5-phospho-D-ribosyl)glycinamide(1-) | intracellular | 2.1.2.2 | STM474_1915 or STM474_2603 or STM474_4362 or MetaCyc_GH9O_442_MONOMER | -
MNXR588_i: 10-Formyltetrahydrofolate:5'-phosphoribosyl-5-amino-4-imidazolecarboxamide formyltransferase | 10-formyltetrahydrofolate(2-) + 5-amino-1-(5-phospho-D-ribosyl)imidazole-4-carboxamide(2-) ⇌ 5-formamido-1-(5-phospho-D-ribosyl)imidazole-4-carboxamide(2-) + (6S)-5,6,7,8-tetrahydrofolate | intracellular | 2.1.2.3 | STM474_4362 or STM474_1915 or STM474_2603 or MetaCyc_GH9O_5155_MONOMER | -
MNXR2619_i: 5,10-Methylenetetrahydrofolate:glycine hydroxymethyltransferase | (6R)-5,10-methylenetetrahydrofolate + H2O + glycine ⇌ L-serine + (6S)-5,6,7,8-tetrahydrofolate | intracellular | 2.1.2.1 | STM474_2659 or STM474_3202 or MetaCyc_GH9O_373_MONOMER or MetaCyc_GH9O_2587_MONOMER | -
MNXR55550_i: S-aminomethyldihydrolipoylprotein:(6S)-tetrahydrofolate aminomethyltransferase (ammonia-forming) | NH4(+) + dihydrolipoylprotein + (6R)-5,10-methylenetetrahydrofolate ⇌ (6S)-5,6,7,8-tetrahydrofolate + S(8)-aminomethyldihydrolipoylprotein | intracellular | 2.1.2.10 | STM474_3202 or STM474_2659 | -
MNXR2317_i: 10-Formyltetrahydrofolate amidohydrolase | H2O + 10-formyltetrahydrofolate(2-) ⇌ H(+) + formate + (6S)-5,6,7,8-tetrahydrofolate | intracellular | 3.5.1.10 | STM474_1773 or MetaCyc_GH9O_1482_MONOMER | -
MNXR2319_i: Formate:tetrahydrofolate ligase (ADP-forming) | ATP + formate + (6S)-5,6,7,8-tetrahydrofolate ⇌ 10-formyltetrahydrofolate(2-) + ADP + phosphate | intracellular | 3.5.4.9, 6.3.4.3 | STM474_1915 or STM474_2603 or STM474_4362 or MetaCyc_GH9O_3015_MONOMER | -
MNXR3641_i: 5,10-Methenyltetrahydrofolate 5-hydrolase (decyclizing) | H2O + (6R)-5,10-methenyltetrahydrofolate ⇌ H(+) + 10-formyltetrahydrofolate(2-) | intracellular | 3.5.4.9, 6.3.4.3 | STM474_0563 or MetaCyc_GH9O_3015_MONOMER | -
MNXR55425_i: 10-Formyltetrahydrofolate:L-methionyl-tRNA N-formyltransferase | (6S)-5,6,7,8-tetrahydrofolate + N-formylmethionyl-tRNA(fMet) ⇌ 10-formyltetrahydrofolate(2-) + Met-tRNA(Met) | intracellular | 2.1.2.9 | STM474_3572 | -
MNXR15637_i: R04326 | H2O + N(1)-(5-phospho-D-ribosyl)glycinamide(1-) + (6R)-5,10-methenyltetrahydrofolate ⇌ 2 H(+) + N(2)-formyl-N(1)-(5-phospho-D-ribosyl)glycinamide(2-) + (6S)-5,6,7,8-tetrahydrofolate | intracellular | 2.1.2.2 | STM474_1915 or STM474_2603 | -
MNXR14706_i: 5,6,7,8-tetrahydrofolate:NAD+ oxidoreductase | 2 H(+) + 2 NADH(2-) + folate ⇌ (6S)-5,6,7,8-tetrahydrofolate + 2 NAD(+) | intracellular | 1.5.1.3 | STM474_0091 | -
MNXR3643_i: 5,10-methylenetetrahydrofolate:NAD+ oxidoreductase | (6R)-5,10-methylenetetrahydrofolate + NAD(+) ⇌ NADH(2-) + (6R)-5,10-methenyltetrahydrofolate | intracellular | 1.5.1.15, 1.5.1.5 | STM474_0563 or MetaCyc_GH9O_3015_MONOMER | -
MNXR3642_i: 5,10-methylenetetrahydrofolate:NADP+ oxidoreductase | (6R)-5,10-methylenetetrahydrofolate + NADP(+) ⇌ (6R)-5,10-methenyltetrahydrofolate + NADPH | intracellular | 1.5.1.5 | STM474_0563 or MetaCyc_GH9O_3015_MONOMER | -
MNXR55443_i: 5-Formyltetrahydrofolate cyclo-ligase (ADP-forming) | H(+) + ATP + 5-Formyltetrahydrofolate ⇌ H(+) + (6R)-5,10-methenyltetrahydrofolate + ADP + phosphate | intracellular | 6.3.3.2 | STM474_3208 | -
MNXR55428_i: S-Aminomethyldihydrolipoylprotein:(6S)-tetrahydrofolate aminomethyltransferase (ammonia-forming) | H2O + (6R)-5,10-methenyltetrahydrofolate ⇌ H(+) + 5-Formyltetrahydrofolate | intracellular | 2.1.2.10 | STM474_3202 | -
MNXR14707_i: 5,6,7,8-tetrahydrofolate:NADP+ oxidoreductase | 2 H(+) + 2 NADPH + folate ⇌ 2 NADP(+) + (6S)-5,6,7,8-tetrahydrofolate | intracellular | 1.5.1.3 | STM474_0091 | -
MNXR32839_i: 5-Formiminotetrahydrofolate:L-glutamate N-formiminotransferase | L-glutamate + 5-formimidoyltetrahydrofolate(2-) ⇌ N-formimidoyl-L-glutamate(1-) + (6S)-5,6,7,8-tetrahydrofolate | intracellular | 2.1.2.5, 4.3.1.4 | STM474_0813 | -
MNXR14750_i: 5,10-Methylenetetrahydrofolate:D-alanine 2-hydroxymethyltransferase | D-alanine zwitterion + (6R)-5,10-methylenetetrahydrofolate + H2O ⇌ 2-methylserine zwitterion + (6S)-5,6,7,8-tetrahydrofolate | intracellular | 2.1.2.7 | STM474_2659 or STM474_3202 | -